Amino sugar and nucleotide sugar metabolism in an organism or community that the file does not name
Subsystem of PR_BR_Cellulose (itsamit/BovineGut), a genome-scale metabolic model of an organism or community that the file does not name. It holds 19 reactions and 20 genes.
The model file names no subsystems; reactions are grouped by the subsystem or pathway that their identifiers have in BiGG, VMH, KEGG or MetaCyc, so a group may be only a fragment of its pathway.

1. UDP-N-acetylmuramate:NADP+ oxidoreductase, EC 1.1.1.158, 1.3.1.98
   UDP-MurNAc + NADP ⇌ UDP-N-acetylglucosamine enolpyruvate + NADPH + H+  (c0br)
   Genes: fig|6666666.1104739.peg.971

2. Phosphoenolpyruvate UDP N acetyl D glucosamine 1 carboxyvinyl transferase, EC 2.5.1.7
   UDP-N-acetylglucosamine + Phosphoenolpyruvate ⇌ Phosphate + UDP-N-acetylglucosamine enolpyruvate  (c0br)
   Genes: fig|6666666.1104739.peg.1614

3. Acetyl-CoA:D-glucosamine-1-phosphate N-acetyltransferase, EC 2.3.1.157
   D-Glucosamine1-phosphate + Acetyl-CoA → N-Acetyl-D-glucosamine1-phosphate + CoA + H+  (c0br)
   Genes: (fig|6666666.1104739.peg.352) and (fig|6666666.1104739.peg.352)

4. UTP:N-acetyl-alpha-D-glucosamine-1-phosphate uridylyltransferase, EC 2.7.7.23
   UTP + N-Acetyl-D-glucosamine1-phosphate ⇌ PPi + UDP-N-acetylglucosamine  (c0br)
   Genes: ((fig|6666666.1104739.peg.352) and (fig|6666666.1104739.peg.352)) or fig|6666666.1104739.peg.188

5. UDP-N-acetyl-D-glucosamine 4-epimerase, EC 5.1.3.2, 5.1.3.7
   UDP-N-acetylglucosamine ⇌ UDP-N-acetyl-D-galactosamine  (c0br)
   Genes: fig|6666666.1104739.peg.874

6. D-Glucosamine 1-phosphate 1,6-phosphomutase, EC 5.4.2.10
   D-Glucosamine1-phosphate ⇌ D-Glucosamine phosphate  (c0br)
   Genes: fig|6666666.1104739.peg.1384

7. ATP:L-arabinose 1-phosphotransferase, EC 2.7.1.46
   L-Arabinose + ATP ⇌ beta-L-Arabinose 1-phosphate + ADP + H+  (c0pr)
   Genes: fig|6666666.670881.peg.1543

8. CDP-3,6-dideoxy-D-glucose 2-epimerase, EC 5.1.3.10
   CDPparatose ⇌ CDPtyvelose  (c0pr)
   Genes: fig|6666666.670881.peg.1440

9. UDP glucose 4 6 hydro lyase UDP 4 dehydro 6 deoxy D glucose forming, EC 4.2.1.76
   UDP-glucose ⇌ UDP-4-oxo-6-deoxy-D-glucose + H2O  (c0pr)
   Genes: fig|6666666.670881.peg.763

10. UDP-N-acetylmuramate:NADP+ oxidoreductase, EC 1.1.1.158, 1.3.1.98
   UDP-MurNAc + NADP ⇌ UDP-N-acetylglucosamine enolpyruvate + NADPH + H+  (c0pr)
   Genes: fig|6666666.670881.peg.599

11. Phosphoenolpyruvate UDP N acetyl D glucosamine 1 carboxyvinyl transferase, EC 2.5.1.7
   UDP-N-acetylglucosamine + Phosphoenolpyruvate ⇌ Phosphate + UDP-N-acetylglucosamine enolpyruvate  (c0pr)
   Genes: fig|6666666.670881.peg.3065

12. ATP:D-galacturonate 1-phosphotransferase, EC 2.7.1.44
   ATP + D-Galacturonate ⇌ D-Galacturonate 1-phosphate + ADP + H+  (c0pr)
   Genes: fig|6666666.670881.peg.1412

13. D-Glucosamine 1-phosphate 1,6-phosphomutase, EC 5.4.2.10
   D-Glucosamine1-phosphate ⇌ D-Glucosamine phosphate  (c0pr)
   Genes: fig|6666666.670881.peg.1026 or fig|6666666.670881.peg.304

14. D glucosamine 6 phosphate aminohydrolase ketol isomerizing, EC 3.5.99.6
   H2O + D-Glucosamine phosphate → NH3 + D-fructose-6-phosphate  (c0pr)
   Genes: fig|6666666.670881.peg.1221 or fig|6666666.670881.peg.114

15. Acetyl-CoA:D-glucosamine-1-phosphate N-acetyltransferase, EC 2.3.1.157
   D-Glucosamine1-phosphate + Acetyl-CoA → N-Acetyl-D-glucosamine1-phosphate + CoA + H+  (c0pr)
   Genes: unknown gene

16. UTP:N-acetyl-alpha-D-glucosamine-1-phosphate uridylyltransferase, EC 2.7.7.23
   N-Acetyl-D-glucosamine1-phosphate + UTP → PPi + UDP-N-acetylglucosamine  (c0pr)
   Genes: unknown gene

17. UDP-N-acetyl-D-glucosamine 2-epimerase, EC 3.2.1.183, 5.1.3.14
   H2O + UDP-N-acetylglucosamine → N-Acetyl-D-mannosamine + UDP  (c0pr)
   Genes: fig|6666666.670881.peg.1440

18. UDP-N-acetyl-D-glucosamine 4-epimerase, EC 5.1.3.2, 5.1.3.7
   UDP-N-acetylglucosamine ⇌ UDP-N-acetyl-D-galactosamine  (c0pr)
   Genes: fig|6666666.670881.peg.882 or fig|6666666.670881.peg.457 or fig|6666666.670881.peg.1850 or fig|6666666.670881.peg.459

19. UDP-N-acetyl-D-glucosamine 2-epimerase, EC 5.1.3.14
   UDP-N-acetylglucosamine ⇌ UDP-N-acetyl-D-mannosamine  (c0pr)
   Genes: fig|6666666.670881.peg.1440

Genes: fig|6666666.1104739.peg.874, fig|6666666.1104739.peg.971, fig|6666666.1104739.peg.1614, fig|6666666.1104739.peg.352, fig|6666666.1104739.peg.1384, fig|6666666.1104739.peg.188, fig|6666666.670881.peg.1543, fig|6666666.670881.peg.1440, fig|6666666.670881.peg.882, fig|6666666.670881.peg.457, fig|6666666.670881.peg.1850, fig|6666666.670881.peg.459, fig|6666666.670881.peg.1221, fig|6666666.670881.peg.114, fig|6666666.670881.peg.763, fig|6666666.670881.peg.599, fig|6666666.670881.peg.3065, fig|6666666.670881.peg.1412, fig|6666666.670881.peg.1026, fig|6666666.670881.peg.304